Fatty Acid Degradation in an organism or community that the file does not name
Subsystem of FNED7-bin-3 (celawson87/reverseEcology), a genome-scale metabolic model of an organism or community that the file does not name. It holds 6 reactions and 11 genes.
The model file names no subsystems; reactions are grouped by the subsystem or pathway that their identifiers have in BiGG, VMH, KEGG or MetaCyc, so a group may be only a fragment of its pathway.

- NAD + (S)-3-Hydroxybutyryl-CoA ⇌ NADH + H+ + Acetoacetyl-CoA in the cytosol. (S)-3-Hydroxybutanoyl-CoA:NAD+ oxidoreductase (EC 1.1.1.211, 1.1.1.35), encoded by FNED7-bin-3_CDS_4712 or FNED7-bin-3_CDS_4712.
- 2 Acetyl-CoA ⇌ CoA + Acetoacetyl-CoA in the cytosol. Acetyl-CoA:acetyl-CoA C-acetyltransferase (EC 2.3.1.9), encoded by (FNED7-bin-3_CDS_4711 or FNED7-bin-3_CDS_3200) or FNED7-bin-3_CDS_3200.
- FAD + H+ + Glutaryl-CoA ⇌ CO2 + Crotonyl-CoA + FADH2 in the cytosol. Glutaryl-CoA:(acceptor) 2,3-oxidoreductase (decarboxylating) (EC 1.3.99.7), encoded by FNED7-bin-3_CDS_3950 or FNED7-bin-3_CDS_3114.
- (S)-3-Hydroxybutyryl-CoA ⇌ H2O + Crotonyl-CoA in the cytosol. (S)-3-Hydroxybutanoyl-CoA hydro-lyase (EC 4.2.1.-, 4.2.1.17, 4.2.1.55), encoded by FNED7-bin-3_CDS_3733 or FNED7-bin-3_CDS_4963 or FNED7-bin-3_CDS_4712.
- NAD + 1-Alcohol ⇌ NADH + H+ + RCHO in the cytosol. primary_alcohol:NAD+ oxidoreductase (EC 1.1.1.1, 1.1.1.71), encoded by FNED7-bin-3_CDS_3735 or FNED7-bin-3_CDS_3696 or FNED7-bin-3_CDS_3746 or FNED7-bin-3_CDS_3911.
- (S)-3-Hydroxybutyryl-CoA ⇌ (R)-3-Hydroxybutanoyl-CoA in the cytosol. (S)-3-Hydroxybutanoyl-CoA 3-epimerase (EC 5.1.2.3), encoded by FNED7-bin-3_CDS_4712 or FNED7-bin-3_CDS_4712.

Genes: FNED7-bin-3_CDS_4712, FNED7-bin-3_CDS_4711, FNED7-bin-3_CDS_3200, FNED7-bin-3_CDS_3950, FNED7-bin-3_CDS_3114, FNED7-bin-3_CDS_3735, FNED7-bin-3_CDS_3696, FNED7-bin-3_CDS_3746, FNED7-bin-3_CDS_3911, FNED7-bin-3_CDS_3733, FNED7-bin-3_CDS_4963